Transport in Komagataella phaffii GS115 (part 20 of 29)
Subsystem of modelPP_BGL (edkerk/pcSecYeastSpecies), a genome-scale metabolic model of Komagataella phaffii GS115. It holds 6211 reactions and 186 genes.
The model file names no subsystems; reactions are grouped by the subsystem or pathway that their identifiers have in BiGG, VMH, KEGG or MetaCyc, so a group may be only a fragment of its pathway.

4185. PAS_chr3_0922_Signal peptidase
   H2O [cytoplasm] + PAS_chr3_0922_translocate_3 [cytoplasm] -> PAS_chr3_0922 [endoplasmic reticulum] + PAS_chr3_0922_sp [endoplasmic reticulum]

4186. PAS_chr3_0922_export sp to cytosol
   PAS_chr3_0922_sp [endoplasmic reticulum] -> PAS_chr3_0922_sp [cytoplasm]

4187. PAS chr3 0922 M9 ERADM sec Sbh1p Sss1p Ssh1p Cdc48p Ubx2p Ufd1p Npl4p complex
   8 Ubiquitin_for_Transfer [cytoplasm] + PAS_chr3_0922_M9_misf_G5 [endoplasmic reticulum] -> 8 Ubiquitin [cytoplasm] + PAS_chr3_0922_M9_misf_G6 [cytoplasm]

4188. PAS chr3 0922 M9 ERAD sec Dsk2p Rad23p Png1p Uba1p complex
   PAS_chr3_0922_M9_misf_G6 [cytoplasm] -> 2 N-Acetyl-D-glucosamine 1-phosphate [cytoplasm] + 7 D-Mannose [endoplasmic reticulum] + PAS_chr3_0922_misfolding [cytoplasm]

4189. PAS_chr3_0922_M8_COPII_common_ERGLA_Sec12p_Sar1p_Sec23p_Sec24p_Erv29p COPII formation
   PAS_chr3_0922_M8_COP_coated [endoplasmic reticulum] -> PAS_chr3_0922_M8_COP_coated [cytoplasm]

4190. PAS_chr3_0922_M8_COPII_common_ERGLA_Ypt1p_Uso1p_bug1p_Bet3p_Bet5p_Trs20p_Trs23p_Trs31p_Trs33p COPII fusion
   H2O [cytoplasm] + GTP [cytoplasm] + PAS_chr3_0922_M8_COP_coated [cytoplasm] -> H+ [cytoplasm] + Phosphate [cytoplasm] + GDP [cytoplasm] + PAS_chr3_0922_M8 [Golgi]

4191. PAS chr3 0922 M8 GNG G4 mature GLER COPI formation Arf1p Gea2p Rer1p Erd2p Cop1p Sec26p Sec27p Sec21p Ret2p Sec28p Ret3p
   2 H2O [cytoplasm] + 2 GTP [cytoplasm] + PAS_chr3_0922_M8_GNG_G4_mature [Golgi] -> 2 H+ [cytoplasm] + 2 Phosphate [cytoplasm] + 2 GDP [cytoplasm] + PAS_chr3_0922_M8_GNG_G4_mature_COPI_G1 [cytoplasm]

4192. PAS chr3 0922 M8 GNG G4 mature GLER COPI uncoating and fission Rer1p Ret2p Cop1p Sec27p Sec21p Bet1p
   PAS_chr3_0922_M8_GNG_G4_mature_COPI_G1 [cytoplasm] -> PAS_chr3_0922_mature [endoplasmic reticulum]

4193. PAS_chr3_0922_M8_GNG_G4_mature_GLER3_final demand
   PAS_chr3_0922_mature [endoplasmic reticulum] -> PAS_chr3_0922_folding [endoplasmic reticulum membrane]

4194. POLYAO_no_1_fwd_complex_formation
   PAS_chr3_0922_folding [endoplasmic reticulum membrane] -> POLYAO_no_1_fwd_complex [cytoplasm]

4195. POLYAO2_no_1_fwd_complex_formation
   PAS_chr3_0922_folding [endoplasmic reticulum membrane] -> POLYAO2_no_1_fwd_complex [cytoplasm]

4196. POLYAO3_no_1_fwd_complex_formation
   PAS_chr3_0922_folding [endoplasmic reticulum membrane] -> POLYAO3_no_1_fwd_complex [cytoplasm]

4197. PAS_chr3_0929 Signal peptidase
   H2O [cytoplasm] + PAS_chr3_0929_translocate_3 [cytoplasm] -> PAS_chr3_0929 [endoplasmic reticulum] + PAS_chr3_0929_sp [endoplasmic reticulum]

4198. PAS_chr3_0929_export sp to cytosol
   PAS_chr3_0929_sp [endoplasmic reticulum] -> PAS_chr3_0929_sp [cytoplasm]

4199. PAS_chr3_0929_M9_Survaliancecplx formation of misfoled protein_Yos9p_Hrd1p_Hrd3p
   8 Ubiquitin_for_Transfer [cytoplasm] + PAS_chr3_0929_M9_misf_G5 [endoplasmic reticulum] -> 8 Ubiquitin [cytoplasm] + PAS_chr3_0929_M9_misf_G6 [cytoplasm]

4200. PAS chr3 0929 M9 ERAD sec Dsk2p Rad23p Png1p Uba1p complex
   PAS_chr3_0929_M9_misf_G6 [cytoplasm] -> 4 N-Acetyl-D-glucosamine 1-phosphate [cytoplasm] + 14 D-Mannose [endoplasmic reticulum] + PAS_chr3_0929_misfolding [cytoplasm]

4201. PAS_chr3_0929_M8_COPII_common_ERGLA_Sec12p_Sar1p_Sec23p_Sec24p_Erv29p COPII formation
   PAS_chr3_0929_M8_COP_coated [endoplasmic reticulum] -> PAS_chr3_0929_M8_COP_coated [cytoplasm]

4202. PAS_chr3_0929_M8_COPII_common_ERGLA_Ypt1p_Uso1p_Bet3p_Bet5p_Trs20p_Trs23p_Trs31p_Trs33p COPII fusion
   H2O [cytoplasm] + GTP [cytoplasm] + PAS_chr3_0929_M8_COP_coated [cytoplasm] -> H+ [cytoplasm] + Phosphate [cytoplasm] + GDP [cytoplasm] + PAS_chr3_0929_M8 [Golgi]

4203. PAS chr3 0929 M8 GNG G4 mature GLER COPI formation Arf1p Gea2p Rer1p Erd2p Cop1p Sec26p Sec27p Sec21p Ret2p Sec28p Ret3p
   2 H2O [cytoplasm] + 2 GTP [cytoplasm] + PAS_chr3_0929_M8_GNG_G4_mature [Golgi] -> 2 H+ [cytoplasm] + 2 Phosphate [cytoplasm] + 2 GDP [cytoplasm] + PAS_chr3_0929_M8_GNG_G4_mature_COPI_G1 [cytoplasm]

4204. PAS chr3 0929 M8 GNG G4 mature GLER COPI uncoating and fission Rer1p Ret2p Cop1p Sec27p Sec21p Bet1p
   PAS_chr3_0929_M8_GNG_G4_mature_COPI_G1 [cytoplasm] -> PAS_chr3_0929_mature [endoplasmic reticulum]

4205. Importing PAS_chr3_0937 into m
   PAS_chr3_0937_peptide [cytoplasm] -> PAS_chr3_0937_peptide [mitochondrion]

4206. export PAS_chr3_0937 subunit from m
   PAS_chr3_0937_subunit [mitochondrion] -> PAS_chr3_0937_subunit [cytoplasm]

4207. PAS_chr3_0939_Post_translation_PSTA_sec_BIP_NEFS_complex
   9 H2O [cytoplasm] + 9 ATP [cytoplasm] + PAS_chr3_0939_translocate_3 [cytoplasm] -> 9 H+ [cytoplasm] + 9 Phosphate [cytoplasm] + 9 ADP [cytoplasm] + PAS_chr3_0939 [endoplasmic reticulum]

4208. PAS_chr3_0939_Signal peptidase
   H2O [cytoplasm] + PAS_chr3_0939_translocate_3 [cytoplasm] -> PAS_chr3_0939 [endoplasmic reticulum] + PAS_chr3_0939_sp [endoplasmic reticulum]

4209. PAS_chr3_0939_export sp to cytosol
   PAS_chr3_0939_sp [endoplasmic reticulum] -> PAS_chr3_0939_sp [cytoplasm]

4210. PAS_chr3_0939_ERADM_sec_Sbh1p_Sss1p_Ssh1p_Cdc48p_Ubx2p_Ufd1p_Npl4p_complex
   8 Ubiquitin_for_Transfer [cytoplasm] + PAS_chr3_0939_misf_G5 [endoplasmic reticulum] -> 8 Ubiquitin [cytoplasm] + PAS_chr3_0939_misf_G6 [cytoplasm]

4211. PAS_chr3_0939_COPII_common_ERGLA_Sec12p_Sar1p_Sec23p_Sec24p_Erv29p COPII formation
   PAS_chr3_0939_COP_coated [endoplasmic reticulum] -> PAS_chr3_0939_COP_coated [cytoplasm]

4212. PAS_chr3_0939_COPII_common_ERGLA_Ypt1p_Uso1p_bug1p_Bet3p_Bet5p_Trs20p_Trs23p_Trs31p_Trs33p COPII fusion
   H2O [cytoplasm] + GTP [cytoplasm] + PAS_chr3_0939_COP_coated [cytoplasm] -> H+ [cytoplasm] + Phosphate [cytoplasm] + GDP [cytoplasm] + PAS_chr3_0939 [Golgi]

4213. PAS chr3 0939 mature GLER COPI formation Arf1p Gea2p Rer1p Erd2p Cop1p Sec26p Sec27p Sec21p Ret2p Sec28p Ret3p
   2 H2O [cytoplasm] + 2 GTP [cytoplasm] + PAS_chr3_0939_mature [Golgi] -> 2 H+ [cytoplasm] + 2 Phosphate [cytoplasm] + 2 GDP [cytoplasm] + PAS_chr3_0939_mature_COPI_G1 [cytoplasm]

4214. PAS chr3 0939 mature GLER COPI uncoating and fission Rer1p Ret2p Cop1p Sec27p Sec21p Bet1p
   PAS_chr3_0939_mature_COPI_G1 [cytoplasm] -> PAS_chr3_0939_mature [endoplasmic reticulum]

4215. PAS_chr3_0939_mature_GLER3_final demand
   PAS_chr3_0939_mature [endoplasmic reticulum] -> PAS_chr3_0939_folding [endoplasmic reticulum membrane]

4216. CER4DS16_no_1_fwd_complex_formation
   PAS_chr3_0939_folding [endoplasmic reticulum membrane] -> CER4DS16_no_1_fwd_complex [cytoplasm]

4217. CER4DS18_no_1_fwd_complex_formation
   PAS_chr3_0939_folding [endoplasmic reticulum membrane] -> CER4DS18_no_1_fwd_complex [cytoplasm]

4218. CER4DS2d16_no_1_fwd_complex_formation
   PAS_chr3_0939_folding [endoplasmic reticulum membrane] -> CER4DS2d16_no_1_fwd_complex [cytoplasm]

4219. CER4DS2d18_no_1_fwd_complex_formation
   PAS_chr3_0939_folding [endoplasmic reticulum membrane] -> CER4DS2d18_no_1_fwd_complex [cytoplasm]

4220. Importing PAS_chr3_0942 into n
   PAS_chr3_0942_peptide [cytoplasm] -> PAS_chr3_0942_peptide [nucleus]

4221. export PAS_chr3_0942 subunit from n
   PAS_chr3_0942_subunit [nucleus] -> PAS_chr3_0942_subunit [cytoplasm]

4222. PAS_chr3_0944 Signal peptidase
   H2O [cytoplasm] + PAS_chr3_0944_translocate_3 [cytoplasm] -> PAS_chr3_0944 [endoplasmic reticulum] + PAS_chr3_0944_sp [endoplasmic reticulum]

4223. PAS_chr3_0944_export sp to cytosol
   PAS_chr3_0944_sp [endoplasmic reticulum] -> PAS_chr3_0944_sp [cytoplasm]

4224. PAS chr3 0944 OG M1 ERADM sec Sbh1p Sss1p Ssh1p Cdc48p Ubx2p Ufd1p Npl4p complex
   8 Ubiquitin_for_Transfer [cytoplasm] + PAS_chr3_0944_OG_M1_misf_G5 [endoplasmic reticulum] -> 8 Ubiquitin [cytoplasm] + PAS_chr3_0944_OG_M1_misf_G6 [cytoplasm]

4225. PAS chr3 0944 OG M1 ERAD sec Dsk2p Rad23p Png1p Uba1p complex
   PAS_chr3_0944_OG_M1_misf_G6 [cytoplasm] -> D-Mannose [endoplasmic reticulum] + PAS_chr3_0944_misfolding [cytoplasm]

4226. PAS_chr3_0944_OG_M1_COPII_common_ERGLA_Sec12p_Sar1p_Sec23p_Sec24p_Erv29p COPII formation
   PAS_chr3_0944_OG_M1_COP_coated [endoplasmic reticulum] -> PAS_chr3_0944_OG_M1_COP_coated [cytoplasm]

4227. PAS_chr3_0944_OG_M1_COPII_common_ERGLA_Ypt1p_Uso1p_bug1p_Bet3p_Bet5p_Trs20p_Trs23p_Trs31p_Trs33p COPII fusion
   H2O [cytoplasm] + GTP [cytoplasm] + PAS_chr3_0944_OG_M1_COP_coated [cytoplasm] -> H+ [cytoplasm] + Phosphate [cytoplasm] + GDP [cytoplasm] + PAS_chr3_0944_OG_M1 [Golgi]

4228. PAS chr3 0944 OG M1 GOG G1 mature GLER COPI formation Arf1p Gea2p Rer1p Erd2p Cop1p Sec26p Sec27p Sec21p Ret2p Sec28p Ret3p
   2 H2O [cytoplasm] + 2 GTP [cytoplasm] + PAS_chr3_0944_OG_M1_GOG_G1_mature [Golgi] -> 2 H+ [cytoplasm] + 2 Phosphate [cytoplasm] + 2 GDP [cytoplasm] + PAS_chr3_0944_OG_M1_GOG_G1_mature_COPI_G1 [cytoplasm]

4229. PAS chr3 0944 OG M1 GOG G1 mature GLER COPI uncoating and fission Rer1p Ret2p Cop1p Sec27p Sec21p Bet1p
   PAS_chr3_0944_OG_M1_GOG_G1_mature_COPI_G1 [cytoplasm] -> PAS_chr3_0944_mature [endoplasmic reticulum]

4230. PAS_chr3_0944_OG_M1_GOG_G1_mature_GLER3_final demand
   PAS_chr3_0944_mature [endoplasmic reticulum] -> PAS_chr3_0944_folding [endoplasmic reticulum membrane]

4231. GLCNACT_no_1_fwd_complex_formation
   PAS_chr3_0944_folding [endoplasmic reticulum membrane] -> GLCNACT_no_1_fwd_complex [cytoplasm]

4232. PAS_chr3_0957_Post_translation_PSTA_sec_BIP_NEFS_complex
   13 H2O [cytoplasm] + 13 ATP [cytoplasm] + PAS_chr3_0957_translocate_3 [cytoplasm] -> 13 H+ [cytoplasm] + 13 Phosphate [cytoplasm] + 13 ADP [cytoplasm] + PAS_chr3_0957 [endoplasmic reticulum]

4233. PAS_chr3_0957_Signal peptidase
   H2O [cytoplasm] + PAS_chr3_0957_translocate_3 [cytoplasm] -> PAS_chr3_0957 [endoplasmic reticulum] + PAS_chr3_0957_sp [endoplasmic reticulum]

4234. PAS_chr3_0957_export sp to cytosol
   PAS_chr3_0957_sp [endoplasmic reticulum] -> PAS_chr3_0957_sp [cytoplasm]

4235. PAS_chr3_0957_Survaliancecplx formation of misfoled protein_Yos9p_Hrd1p_Hrd3p
   8 Ubiquitin_for_Transfer [cytoplasm] + PAS_chr3_0957_misf_G5 [endoplasmic reticulum] -> 8 Ubiquitin [cytoplasm] + PAS_chr3_0957_misf_G6 [cytoplasm]

4236. PAS_chr3_0957_COPII_common_ERGLA_Sec12p_Sar1p_Sec23p_Sec24p_Erv29p COPII formation
   PAS_chr3_0957_COP_coated [endoplasmic reticulum] -> PAS_chr3_0957_COP_coated [cytoplasm]

4237. PAS_chr3_0957_COPII_common_ERGLA_Ypt1p_Uso1p_Bet3p_Bet5p_Trs20p_Trs23p_Trs31p_Trs33p COPII fusion
   H2O [cytoplasm] + GTP [cytoplasm] + PAS_chr3_0957_COP_coated [cytoplasm] -> H+ [cytoplasm] + Phosphate [cytoplasm] + GDP [cytoplasm] + PAS_chr3_0957 [Golgi]

4238. PAS chr3 0957 mature GLER COPI formation Arf1p Gea2p Rer1p Erd2p Cop1p Sec26p Sec27p Sec21p Ret2p Sec28p Ret3p
   2 H2O [cytoplasm] + 2 GTP [cytoplasm] + PAS_chr3_0957_mature [Golgi] -> 2 H+ [cytoplasm] + 2 Phosphate [cytoplasm] + 2 GDP [cytoplasm] + PAS_chr3_0957_mature_COPI_G1 [cytoplasm]

4239. PAS chr3 0957 mature GLER COPI uncoating and fission Rer1p Ret2p Cop1p Sec27p Sec21p Bet1p
   PAS_chr3_0957_mature_COPI_G1 [cytoplasm] -> PAS_chr3_0957_mature [endoplasmic reticulum]

4240. Importing PAS_chr3_0975 into p
   PAS_chr3_0975_peptide [cytoplasm] -> PAS_chr3_0975_peptide [peroxisome]

4241. export PAS_chr3_0975 subunit from p
   PAS_chr3_0975_subunit [peroxisome] -> PAS_chr3_0975_subunit [cytoplasm]

4242. PAS_chr3_0999_Post_translation_PSTA_sec_BIP_NEFS_complex
   14 H2O [cytoplasm] + 14 ATP [cytoplasm] + PAS_chr3_0999_translocate_3 [cytoplasm] -> 14 H+ [cytoplasm] + 14 Phosphate [cytoplasm] + 14 ADP [cytoplasm] + PAS_chr3_0999 [endoplasmic reticulum]

4243. PAS_chr3_0999_Signal peptidase
   H2O [cytoplasm] + PAS_chr3_0999_translocate_3 [cytoplasm] -> PAS_chr3_0999 [endoplasmic reticulum] + PAS_chr3_0999_sp [endoplasmic reticulum]

4244. PAS_chr3_0999_export sp to cytosol
   PAS_chr3_0999_sp [endoplasmic reticulum] -> PAS_chr3_0999_sp [cytoplasm]

4245. PAS chr3 0999 OG M1 M9 ERADM sec Sbh1p Sss1p Ssh1p Cdc48p Ubx2p Ufd1p Npl4p complex
   8 Ubiquitin_for_Transfer [cytoplasm] + PAS_chr3_0999_OG_M1_M9_misf_G5 [endoplasmic reticulum] -> 8 Ubiquitin [cytoplasm] + PAS_chr3_0999_OG_M1_M9_misf_G6 [cytoplasm]

4246. PAS chr3 0999 OG M1 M9 ERAD sec Dsk2p Rad23p Png1p Uba1p complex
   PAS_chr3_0999_OG_M1_M9_misf_G6 [cytoplasm] -> 2 N-Acetyl-D-glucosamine 1-phosphate [cytoplasm] + 8 D-Mannose [endoplasmic reticulum] + PAS_chr3_0999_misfolding [cytoplasm]

4247. PAS_chr3_0999_OG_M1_M8_COPII_common_ERGLA_Sec12p_Sar1p_Sec23p_Sec24p_Erv29p COPII formation
   PAS_chr3_0999_OG_M1_M8_COP_coated [endoplasmic reticulum] -> PAS_chr3_0999_OG_M1_M8_COP_coated [cytoplasm]

4248. PAS_chr3_0999_OG_M1_M8_COPII_common_ERGLA_Ypt1p_Uso1p_bug1p_Bet3p_Bet5p_Trs20p_Trs23p_Trs31p_Trs33p COPII fusion
   H2O [cytoplasm] + GTP [cytoplasm] + PAS_chr3_0999_OG_M1_M8_COP_coated [cytoplasm] -> H+ [cytoplasm] + Phosphate [cytoplasm] + GDP [cytoplasm] + PAS_chr3_0999_OG_M1_M8 [Golgi]

4249. PAS chr3 0999 OG M1 M8 GNG G4 GOG G1 mature GLER COPI formation Arf1p Gea2p Rer1p Erd2p Cop1p Sec26p Sec27p Sec21p Ret2p Sec28p Ret3p
   2 H2O [cytoplasm] + 2 GTP [cytoplasm] + PAS_chr3_0999_OG_M1_M8_GNG_G4_GOG_G1_mature [Golgi] -> 2 H+ [cytoplasm] + 2 Phosphate [cytoplasm] + 2 GDP [cytoplasm] + PAS_chr3_0999_OG_M1_M8_GNG_G4_GOG_G1_mature_COPI_G1 [cytoplasm]

4250. PAS chr3 0999 OG M1 M8 GNG G4 GOG G1 mature GLER COPI uncoating and fission Rer1p Ret2p Cop1p Sec27p Sec21p Bet1p
   PAS_chr3_0999_OG_M1_M8_GNG_G4_GOG_G1_mature_COPI_G1 [cytoplasm] -> PAS_chr3_0999_mature [endoplasmic reticulum]

4251. PAS_chr3_0999_OG_M1_M8_GNG_G4_GOG_G1_mature_GLER3_final demand
   PAS_chr3_0999_mature [endoplasmic reticulum] -> PAS_chr3_0999_folding [endoplasmic reticulum membrane]

4252. BMTer_no_4_fwd_complex_formation
   PAS_chr3_0999_folding [endoplasmic reticulum membrane] -> BMTer_no_4_fwd_complex [cytoplasm]

4253. DOLPGT2_no_1_fwd_complex_formation
   PAS_chr3_0999_folding [endoplasmic reticulum membrane] -> DOLPGT2_no_1_fwd_complex [cytoplasm]

4254. GPIMTer_no_4_fwd_complex_formation
   PAS_chr3_0999_folding [endoplasmic reticulum membrane] -> GPIMTer_no_4_fwd_complex [cytoplasm]

4255. H5MTer_no_4_fwd_complex_formation
   PAS_chr3_0999_folding [endoplasmic reticulum membrane] -> H5MTer_no_4_fwd_complex [cytoplasm]

4256. H6MTer_no_4_fwd_complex_formation
   PAS_chr3_0999_folding [endoplasmic reticulum membrane] -> H6MTer_no_4_fwd_complex [cytoplasm]

4257. H6MTer_no_4_rvs_complex_formation
   PAS_chr3_0999_folding [endoplasmic reticulum membrane] -> H6MTer_no_4_rvs_complex [cytoplasm]

4258. PAS_chr3_1011_Post_translation_PSTA_sec_BIP_NEFS_complex
   12 H2O [cytoplasm] + 12 ATP [cytoplasm] + PAS_chr3_1011_translocate_3 [cytoplasm] -> 12 H+ [cytoplasm] + 12 Phosphate [cytoplasm] + 12 ADP [cytoplasm] + PAS_chr3_1011 [endoplasmic reticulum]

4259. PAS_chr3_1011_Signal peptidase
   H2O [cytoplasm] + PAS_chr3_1011_translocate_3 [cytoplasm] -> PAS_chr3_1011 [endoplasmic reticulum] + PAS_chr3_1011_sp [endoplasmic reticulum]

4260. PAS_chr3_1011_export sp to cytosol
   PAS_chr3_1011_sp [endoplasmic reticulum] -> PAS_chr3_1011_sp [cytoplasm]

4261. PAS_chr3_1011_DSB_Survaliancecplx formation of misfoled protein_Yos9p_Hrd1p_Hrd3p
   8 Ubiquitin_for_Transfer [cytoplasm] + PAS_chr3_1011_DSB_misf_G5 [endoplasmic reticulum] -> 8 Ubiquitin [cytoplasm] + PAS_chr3_1011_DSB_misf_G6 [cytoplasm]

4262. PAS_chr3_1011_DSB_COPII_common_ERGLA_Sec12p_Sar1p_Sec23p_Sec24p_Erv29p COPII formation
   PAS_chr3_1011_DSB_COP_coated [endoplasmic reticulum] -> PAS_chr3_1011_DSB_COP_coated [cytoplasm]

4263. PAS_chr3_1011_DSB_COPII_common_ERGLA_Ypt1p_Uso1p_Bet3p_Bet5p_Trs20p_Trs23p_Trs31p_Trs33p COPII fusion
   H2O [cytoplasm] + GTP [cytoplasm] + PAS_chr3_1011_DSB_COP_coated [cytoplasm] -> H+ [cytoplasm] + Phosphate [cytoplasm] + GDP [cytoplasm] + PAS_chr3_1011_DSB [Golgi]

4264. PAS chr3 1011 DSB mature transportFromGolgiToOthercompartment
   PAS_chr3_1011_DSB_mature [Golgi] -> PAS_chr3_1011_folding [cytoplasm]

4265. Importing PAS_chr3_1012 into m
   PAS_chr3_1012_peptide [cytoplasm] -> PAS_chr3_1012_peptide [mitochondrion]

4266. export PAS_chr3_1012 subunit from m
   PAS_chr3_1012_subunit [mitochondrion] -> PAS_chr3_1012_subunit [cytoplasm]

4267. Importing PAS_chr3_1021 into m
   PAS_chr3_1021_peptide [cytoplasm] -> PAS_chr3_1021_peptide [mitochondrion]

4268. export PAS_chr3_1021 subunit from m
   PAS_chr3_1021_subunit [mitochondrion] -> PAS_chr3_1021_subunit [cytoplasm]

4269. PAS_chr3_1033 Signal peptidase
   H2O [cytoplasm] + PAS_chr3_1033_translocate_3 [cytoplasm] -> PAS_chr3_1033 [endoplasmic reticulum] + PAS_chr3_1033_sp [endoplasmic reticulum]

4270. PAS_chr3_1033_export sp to cytosol
   PAS_chr3_1033_sp [endoplasmic reticulum] -> PAS_chr3_1033_sp [cytoplasm]

4271. PAS_chr3_1033_OG_M1_Survaliancecplx formation of misfoled protein_Yos9p_Hrd1p_Hrd3p
   8 Ubiquitin_for_Transfer [cytoplasm] + PAS_chr3_1033_OG_M1_misf_G5 [endoplasmic reticulum] -> 8 Ubiquitin [cytoplasm] + PAS_chr3_1033_OG_M1_misf_G6 [cytoplasm]

4272. PAS chr3 1033 OG M1 ERAD sec Dsk2p Rad23p Png1p Uba1p complex
   PAS_chr3_1033_OG_M1_misf_G6 [cytoplasm] -> 2 D-Mannose [endoplasmic reticulum] + PAS_chr3_1033_misfolding [cytoplasm]

4273. PAS_chr3_1033_OG_M1_COPII_common_ERGLA_Sec12p_Sar1p_Sec23p_Sec24p_Erv29p COPII formation
   PAS_chr3_1033_OG_M1_COP_coated [endoplasmic reticulum] -> PAS_chr3_1033_OG_M1_COP_coated [cytoplasm]

4274. PAS_chr3_1033_OG_M1_COPII_common_ERGLA_Ypt1p_Uso1p_Bet3p_Bet5p_Trs20p_Trs23p_Trs31p_Trs33p COPII fusion
   H2O [cytoplasm] + GTP [cytoplasm] + PAS_chr3_1033_OG_M1_COP_coated [cytoplasm] -> H+ [cytoplasm] + Phosphate [cytoplasm] + GDP [cytoplasm] + PAS_chr3_1033_OG_M1 [Golgi]

4275. PAS chr3 1033 OG M1 GOG G1 mature transportFromGolgiToOthercompartment
   PAS_chr3_1033_OG_M1_GOG_G1_mature [Golgi] -> PAS_chr3_1033_folding [cytoplasm]

4276. PAS_chr3_1040_Post_translation_PSTA_sec_BIP_NEFS_complex
   4 H2O [cytoplasm] + 4 ATP [cytoplasm] + PAS_chr3_1040_translocate_3 [cytoplasm] -> 4 H+ [cytoplasm] + 4 Phosphate [cytoplasm] + 4 ADP [cytoplasm] + PAS_chr3_1040 [endoplasmic reticulum]

4277. PAS_chr3_1040_Signal peptidase
   H2O [cytoplasm] + PAS_chr3_1040_translocate_3 [cytoplasm] -> PAS_chr3_1040 [endoplasmic reticulum] + PAS_chr3_1040_sp [endoplasmic reticulum]

4278. PAS_chr3_1040_export sp to cytosol
   PAS_chr3_1040_sp [endoplasmic reticulum] -> PAS_chr3_1040_sp [cytoplasm]

4279. PAS_chr3_1040_Survaliancecplx formation of misfoled protein_Yos9p_Hrd1p_Hrd3p
   8 Ubiquitin_for_Transfer [cytoplasm] + PAS_chr3_1040_misf_G5 [endoplasmic reticulum] -> 8 Ubiquitin [cytoplasm] + PAS_chr3_1040_misf_G6 [cytoplasm]

4280. PAS_chr3_1040_COPII_common_ERGLA_Sec12p_Sar1p_Sec23p_Sec24p_Erv29p COPII formation
   PAS_chr3_1040_COP_coated [endoplasmic reticulum] -> PAS_chr3_1040_COP_coated [cytoplasm]

4281. PAS_chr3_1040_COPII_common_ERGLA_Ypt1p_Uso1p_bug1p_Bet3p_Bet5p_Trs20p_Trs23p_Trs31p_Trs33p COPII fusion
   H2O [cytoplasm] + GTP [cytoplasm] + PAS_chr3_1040_COP_coated [cytoplasm] -> H+ [cytoplasm] + Phosphate [cytoplasm] + GDP [cytoplasm] + PAS_chr3_1040 [Golgi]

4282. PAS_chr3_1040_mature_Direct vacuol transit pathway_Apl6p_Aps3p_Apm3p_Apl5p_Vam3p_Clc1p_Chc1p_Arf1p_Swa2p_Vps1p
   4 H2O [cytoplasm] + 4 GTP [cytoplasm] + PAS_chr3_1040_mature [Golgi] -> 4 H+ [cytoplasm] + 4 Phosphate [cytoplasm] + 4 GDP [cytoplasm] + PAS_chr3_1040_folding [vacuolar membrane]

4283. Importing PAS_chr3_1088 into n
   PAS_chr3_1088_peptide [cytoplasm] -> PAS_chr3_1088_peptide [nucleus]

4284. export PAS_chr3_1088 subunit from n
   PAS_chr3_1088_subunit [nucleus] -> PAS_chr3_1088_subunit [cytoplasm]

4285. PAS_chr3_1093_Post_translation_PSTA_sec_BIP_NEFS_complex
   20 H2O [cytoplasm] + 20 ATP [cytoplasm] + PAS_chr3_1093_translocate_3 [cytoplasm] -> 20 H+ [cytoplasm] + 20 Phosphate [cytoplasm] + 20 ADP [cytoplasm] + PAS_chr3_1093 [endoplasmic reticulum]

4286. PAS_chr3_1093_Signal peptidase
   H2O [cytoplasm] + PAS_chr3_1093_translocate_3 [cytoplasm] -> PAS_chr3_1093 [endoplasmic reticulum] + PAS_chr3_1093_sp [endoplasmic reticulum]

4287. PAS_chr3_1093_export sp to cytosol
   PAS_chr3_1093_sp [endoplasmic reticulum] -> PAS_chr3_1093_sp [cytoplasm]

4288. PAS chr3 1093 M9 ERADM sec Sbh1p Sss1p Ssh1p Cdc48p Ubx2p Ufd1p Npl4p complex
   8 Ubiquitin_for_Transfer [cytoplasm] + PAS_chr3_1093_M9_misf_G5 [endoplasmic reticulum] -> 8 Ubiquitin [cytoplasm] + PAS_chr3_1093_M9_misf_G6 [cytoplasm]

4289. PAS chr3 1093 M9 ERAD sec Dsk2p Rad23p Png1p Uba1p complex
   PAS_chr3_1093_M9_misf_G6 [cytoplasm] -> 4 N-Acetyl-D-glucosamine 1-phosphate [cytoplasm] + 14 D-Mannose [endoplasmic reticulum] + PAS_chr3_1093_misfolding [cytoplasm]

4290. PAS_chr3_1093_M8_COPII_common_ERGLA_Sec12p_Sar1p_Sec23p_Sec24p_Erv29p COPII formation
   PAS_chr3_1093_M8_COP_coated [endoplasmic reticulum] -> PAS_chr3_1093_M8_COP_coated [cytoplasm]

4291. PAS_chr3_1093_M8_COPII_common_ERGLA_Ypt1p_Uso1p_bug1p_Bet3p_Bet5p_Trs20p_Trs23p_Trs31p_Trs33p COPII fusion
   H2O [cytoplasm] + GTP [cytoplasm] + PAS_chr3_1093_M8_COP_coated [cytoplasm] -> H+ [cytoplasm] + Phosphate [cytoplasm] + GDP [cytoplasm] + PAS_chr3_1093_M8 [Golgi]

4292. PAS chr3 1093 M8 GNG G4 mature GLER COPI formation Arf1p Gea2p Rer1p Erd2p Cop1p Sec26p Sec27p Sec21p Ret2p Sec28p Ret3p
   2 H2O [cytoplasm] + 2 GTP [cytoplasm] + PAS_chr3_1093_M8_GNG_G4_mature [Golgi] -> 2 H+ [cytoplasm] + 2 Phosphate [cytoplasm] + 2 GDP [cytoplasm] + PAS_chr3_1093_M8_GNG_G4_mature_COPI_G1 [cytoplasm]

4293. PAS chr3 1093 M8 GNG G4 mature GLER COPI uncoating and fission Rer1p Ret2p Cop1p Sec27p Sec21p Bet1p
   PAS_chr3_1093_M8_GNG_G4_mature_COPI_G1 [cytoplasm] -> PAS_chr3_1093_mature [endoplasmic reticulum]

4294. PAS_chr3_1093_M8_GNG_G4_mature_GLER3_final demand
   PAS_chr3_1093_mature [endoplasmic reticulum] -> PAS_chr3_1093_folding [endoplasmic reticulum membrane]

4295. PAS_chr3_1099_Post_translation_PSTA_sec_BIP_NEFS_complex
   14 H2O [cytoplasm] + 14 ATP [cytoplasm] + PAS_chr3_1099_translocate_3 [cytoplasm] -> 14 H+ [cytoplasm] + 14 Phosphate [cytoplasm] + 14 ADP [cytoplasm] + PAS_chr3_1099 [endoplasmic reticulum]

4296. PAS_chr3_1099_Signal peptidase
   H2O [cytoplasm] + PAS_chr3_1099_translocate_3 [cytoplasm] -> PAS_chr3_1099 [endoplasmic reticulum] + PAS_chr3_1099_sp [endoplasmic reticulum]

4297. PAS_chr3_1099_export sp to cytosol
   PAS_chr3_1099_sp [endoplasmic reticulum] -> PAS_chr3_1099_sp [cytoplasm]

4298. PAS_chr3_1099_M9_Survaliancecplx formation of misfoled protein_Yos9p_Hrd1p_Hrd3p
   8 Ubiquitin_for_Transfer [cytoplasm] + PAS_chr3_1099_M9_misf_G5 [endoplasmic reticulum] -> 8 Ubiquitin [cytoplasm] + PAS_chr3_1099_M9_misf_G6 [cytoplasm]

4299. PAS chr3 1099 M9 ERAD sec Dsk2p Rad23p Png1p Uba1p complex
   PAS_chr3_1099_M9_misf_G6 [cytoplasm] -> 2 N-Acetyl-D-glucosamine 1-phosphate [cytoplasm] + 7 D-Mannose [endoplasmic reticulum] + PAS_chr3_1099_misfolding [cytoplasm]

4300. PAS_chr3_1099_M8_COPII_common_ERGLA_Sec12p_Sar1p_Sec23p_Sec24p_Erv29p COPII formation
   PAS_chr3_1099_M8_COP_coated [endoplasmic reticulum] -> PAS_chr3_1099_M8_COP_coated [cytoplasm]

4301. PAS_chr3_1099_M8_COPII_common_ERGLA_Ypt1p_Uso1p_bug1p_Bet3p_Bet5p_Trs20p_Trs23p_Trs31p_Trs33p COPII fusion
   H2O [cytoplasm] + GTP [cytoplasm] + PAS_chr3_1099_M8_COP_coated [cytoplasm] -> H+ [cytoplasm] + Phosphate [cytoplasm] + GDP [cytoplasm] + PAS_chr3_1099_M8 [Golgi]

4302. PAS_chr3_1099_M8_GNG_G4_mature_Direct vacuol transit pathway_Apl6p_Aps3p_Apm3p_Apl5p_Vam3p_Clc1p_Chc1p_Arf1p_Swa2p_Vps1p
   4 H2O [cytoplasm] + 4 GTP [cytoplasm] + PAS_chr3_1099_M8_GNG_G4_mature [Golgi] -> 4 H+ [cytoplasm] + 4 Phosphate [cytoplasm] + 4 GDP [cytoplasm] + PAS_chr3_1099_folding [vacuolar membrane]

4303. GLYCt_no_1_fwd_complex_formation
   PAS_chr3_1099_folding [vacuolar membrane] -> GLYCt_no_1_fwd_complex [cytoplasm]

4304. GLYCt_no_1_rvs_complex_formation
   PAS_chr3_1099_folding [vacuolar membrane] -> GLYCt_no_1_rvs_complex [cytoplasm]

4305. Importing PAS_chr3_1110 into m
   PAS_chr3_1110_peptide [cytoplasm] -> PAS_chr3_1110_peptide [mitochondrion]

4306. export PAS_chr3_1110 subunit from m
   PAS_chr3_1110_subunit [mitochondrion] -> PAS_chr3_1110_subunit [cytoplasm]

4307. Importing PAS_chr3_1111 into m
   PAS_chr3_1111_peptide [cytoplasm] -> PAS_chr3_1111_peptide [mitochondrion]

4308. export PAS_chr3_1111 subunit from m
   PAS_chr3_1111_subunit [mitochondrion] -> PAS_chr3_1111_subunit [cytoplasm]

4309. Importing PAS_chr3_1119 into m
   PAS_chr3_1119_peptide [cytoplasm] -> PAS_chr3_1119_peptide [mitochondrion]

4310. export PAS_chr3_1119 subunit from m
   PAS_chr3_1119_subunit [mitochondrion] -> PAS_chr3_1119_subunit [cytoplasm]

4311. PAS_chr3_1127_Post_translation_PSTA_sec_BIP_NEFS_complex
   25 H2O [cytoplasm] + 25 ATP [cytoplasm] + PAS_chr3_1127_translocate_3 [cytoplasm] -> 25 H+ [cytoplasm] + 25 Phosphate [cytoplasm] + 25 ADP [cytoplasm] + PAS_chr3_1127 [endoplasmic reticulum]

4312. PAS_chr3_1127_Signal peptidase
   H2O [cytoplasm] + PAS_chr3_1127_translocate_3 [cytoplasm] -> PAS_chr3_1127 [endoplasmic reticulum] + PAS_chr3_1127_sp [endoplasmic reticulum]

4313. PAS_chr3_1127_export sp to cytosol
   PAS_chr3_1127_sp [endoplasmic reticulum] -> PAS_chr3_1127_sp [cytoplasm]

4314. PAS_chr3_1127_M9_Survaliancecplx formation of misfoled protein_Yos9p_Hrd1p_Hrd3p
   8 Ubiquitin_for_Transfer [cytoplasm] + PAS_chr3_1127_M9_misf_G5 [endoplasmic reticulum] -> 8 Ubiquitin [cytoplasm] + PAS_chr3_1127_M9_misf_G6 [cytoplasm]

4315. PAS chr3 1127 M9 ERAD sec Dsk2p Rad23p Png1p Uba1p complex
   PAS_chr3_1127_M9_misf_G6 [cytoplasm] -> 2 N-Acetyl-D-glucosamine 1-phosphate [cytoplasm] + 7 D-Mannose [endoplasmic reticulum] + PAS_chr3_1127_misfolding [cytoplasm]

4316. PAS_chr3_1127_M8_COPII_common_ERGLA_Sec12p_Sar1p_Sec23p_Sec24p_Erv29p COPII formation
   PAS_chr3_1127_M8_COP_coated [endoplasmic reticulum] -> PAS_chr3_1127_M8_COP_coated [cytoplasm]

4317. PAS_chr3_1127_M8_COPII_common_ERGLA_Ypt1p_Uso1p_Bet3p_Bet5p_Trs20p_Trs23p_Trs31p_Trs33p COPII fusion
   H2O [cytoplasm] + GTP [cytoplasm] + PAS_chr3_1127_M8_COP_coated [cytoplasm] -> H+ [cytoplasm] + Phosphate [cytoplasm] + GDP [cytoplasm] + PAS_chr3_1127_M8 [Golgi]

4318. PAS chr3 1127 M8 GNG G4 mature transportFromGolgiToOthercompartment
   PAS_chr3_1127_M8_GNG_G4_mature [Golgi] -> PAS_chr3_1127_folding [Golgi membrane]

4319. PSERDv_PP_no_1_fwd_complex_formation
   PAS_chr3_1127_folding [Golgi membrane] -> PSERDv_PP_no_1_fwd_complex [cytoplasm]

4320. PSERDg_PP_no_1_fwd_complex_formation
   PAS_chr3_1127_folding [Golgi membrane] -> PSERDg_PP_no_1_fwd_complex [cytoplasm]

4321. Importing PAS_chr3_1132 into m
   PAS_chr3_1132_peptide [cytoplasm] -> PAS_chr3_1132_peptide [mitochondrion]

4322. export PAS_chr3_1132 subunit from m
   PAS_chr3_1132_subunit [mitochondrion] -> PAS_chr3_1132_subunit [cytoplasm]

4323. Importing PAS_chr3_1133 into n
   PAS_chr3_1133_peptide [cytoplasm] -> PAS_chr3_1133_peptide [nucleus]

4324. export PAS_chr3_1133 subunit from n
   PAS_chr3_1133_subunit [nucleus] -> PAS_chr3_1133_subunit [cytoplasm]

4325. PAS_chr3_1142 Signal peptidase
   H2O [cytoplasm] + PAS_chr3_1142_translocate_3 [cytoplasm] -> PAS_chr3_1142 [endoplasmic reticulum] + PAS_chr3_1142_sp [endoplasmic reticulum]

4326. PAS_chr3_1142_export sp to cytosol
   PAS_chr3_1142_sp [endoplasmic reticulum] -> PAS_chr3_1142_sp [cytoplasm]

4327. PAS_chr3_1142_ERADM_sec_Sbh1p_Sss1p_Ssh1p_Cdc48p_Ubx2p_Ufd1p_Npl4p_complex
   8 Ubiquitin_for_Transfer [cytoplasm] + PAS_chr3_1142_misf_G5 [endoplasmic reticulum] -> 8 Ubiquitin [cytoplasm] + PAS_chr3_1142_misf_G6 [cytoplasm]

4328. PAS_chr3_1142_COPII_common_ERGLA_Sec12p_Sar1p_Sec23p_Sec24p_Erv29p COPII formation
   PAS_chr3_1142_COP_coated [endoplasmic reticulum] -> PAS_chr3_1142_COP_coated [cytoplasm]

4329. PAS_chr3_1142_COPII_common_ERGLA_Ypt1p_Uso1p_bug1p_Bet3p_Bet5p_Trs20p_Trs23p_Trs31p_Trs33p COPII fusion
   H2O [cytoplasm] + GTP [cytoplasm] + PAS_chr3_1142_COP_coated [cytoplasm] -> H+ [cytoplasm] + Phosphate [cytoplasm] + GDP [cytoplasm] + PAS_chr3_1142 [Golgi]

4330. PAS chr3 1142 mature GLER COPI formation Arf1p Gea2p Rer1p Erd2p Cop1p Sec26p Sec27p Sec21p Ret2p Sec28p Ret3p
   2 H2O [cytoplasm] + 2 GTP [cytoplasm] + PAS_chr3_1142_mature [Golgi] -> 2 H+ [cytoplasm] + 2 Phosphate [cytoplasm] + 2 GDP [cytoplasm] + PAS_chr3_1142_mature_COPI_G1 [cytoplasm]

4331. PAS chr3 1142 mature GLER COPI uncoating and fission Rer1p Ret2p Cop1p Sec27p Sec21p Bet1p
   PAS_chr3_1142_mature_COPI_G1 [cytoplasm] -> PAS_chr3_1142_mature [endoplasmic reticulum]

4332. PAS_chr3_1142_mature_GLER3_final demand
   PAS_chr3_1142_mature [endoplasmic reticulum] -> PAS_chr3_1142_folding [endoplasmic reticulum membrane]

4333. PAS_chr3_1162_Post_translation_PSTA_sec_BIP_NEFS_complex
   10 H2O [cytoplasm] + 10 ATP [cytoplasm] + PAS_chr3_1162_translocate_3 [cytoplasm] -> 10 H+ [cytoplasm] + 10 Phosphate [cytoplasm] + 10 ADP [cytoplasm] + PAS_chr3_1162 [endoplasmic reticulum]

4334. PAS_chr3_1162_Signal peptidase
   H2O [cytoplasm] + PAS_chr3_1162_translocate_3 [cytoplasm] -> PAS_chr3_1162 [endoplasmic reticulum] + PAS_chr3_1162_sp [endoplasmic reticulum]

4335. PAS_chr3_1162_export sp to cytosol
   PAS_chr3_1162_sp [endoplasmic reticulum] -> PAS_chr3_1162_sp [cytoplasm]

4336. PAS_chr3_1162_Survaliancecplx formation of misfoled protein_Yos9p_Hrd1p_Hrd3p
   8 Ubiquitin_for_Transfer [cytoplasm] + PAS_chr3_1162_misf_G5 [endoplasmic reticulum] -> 8 Ubiquitin [cytoplasm] + PAS_chr3_1162_misf_G6 [cytoplasm]

4337. PAS_chr3_1162_COPII_common_ERGLA_Sec12p_Sar1p_Sec23p_Sec24p_Erv29p COPII formation
   PAS_chr3_1162_COP_coated [endoplasmic reticulum] -> PAS_chr3_1162_COP_coated [cytoplasm]

4338. PAS_chr3_1162_COPII_common_ERGLA_Ypt1p_Uso1p_bug1p_Bet3p_Bet5p_Trs20p_Trs23p_Trs31p_Trs33p COPII fusion
   H2O [cytoplasm] + GTP [cytoplasm] + PAS_chr3_1162_COP_coated [cytoplasm] -> H+ [cytoplasm] + Phosphate [cytoplasm] + GDP [cytoplasm] + PAS_chr3_1162 [Golgi]

4339. PAS chr3 1162 mature transportFromGolgiToOthercompartment
   PAS_chr3_1162_mature [Golgi] -> PAS_chr3_1162_folding [Golgi membrane]

4340. G13MTg_no_1_fwd_complex_formation
   PAS_chr3_1162_folding [Golgi membrane] -> G13MTg_no_1_fwd_complex [cytoplasm]

4341. G16MTg_no_1_fwd_complex_formation
   PAS_chr3_1162_folding [Golgi membrane] -> G16MTg_no_1_fwd_complex [cytoplasm]

4342. G12MT1g_no_1_fwd_complex_formation
   PAS_chr3_1162_folding [Golgi membrane] -> G12MT1g_no_1_fwd_complex [cytoplasm]

4343. G12MT2g_no_1_fwd_complex_formation
   PAS_chr3_1162_folding [Golgi membrane] -> G12MT2g_no_1_fwd_complex [cytoplasm]

4344. Importing PAS_chr3_1188 into m
   PAS_chr3_1188_peptide [cytoplasm] -> PAS_chr3_1188_peptide [mitochondrion]

4345. export PAS_chr3_1188 subunit from m
   PAS_chr3_1188_subunit [mitochondrion] -> PAS_chr3_1188_subunit [cytoplasm]

4346. Importing PAS_chr3_1199 into m
   PAS_chr3_1199_peptide [cytoplasm] -> PAS_chr3_1199_peptide [mitochondrion]

4347. export PAS_chr3_1199 subunit from m
   PAS_chr3_1199_subunit [mitochondrion] -> PAS_chr3_1199_subunit [cytoplasm]

4348. PAS_chr3_1201_Post_translation_PSTA_sec_BIP_NEFS_complex
   14 H2O [cytoplasm] + 14 ATP [cytoplasm] + PAS_chr3_1201_translocate_3 [cytoplasm] -> 14 H+ [cytoplasm] + 14 Phosphate [cytoplasm] + 14 ADP [cytoplasm] + PAS_chr3_1201 [endoplasmic reticulum]

4349. PAS_chr3_1201_Signal peptidase
   H2O [cytoplasm] + PAS_chr3_1201_translocate_3 [cytoplasm] -> PAS_chr3_1201 [endoplasmic reticulum] + PAS_chr3_1201_sp [endoplasmic reticulum]

4350. PAS_chr3_1201_export sp to cytosol
   PAS_chr3_1201_sp [endoplasmic reticulum] -> PAS_chr3_1201_sp [cytoplasm]

4351. PAS_chr3_1201_Survaliancecplx formation of misfoled protein_Yos9p_Hrd1p_Hrd3p
   8 Ubiquitin_for_Transfer [cytoplasm] + PAS_chr3_1201_misf_G5 [endoplasmic reticulum] -> 8 Ubiquitin [cytoplasm] + PAS_chr3_1201_misf_G6 [cytoplasm]

4352. PAS_chr3_1201_COPII_common_ERGLA_Sec12p_Sar1p_Sec23p_Sec24p_Erv29p COPII formation
   PAS_chr3_1201_COP_coated [endoplasmic reticulum] -> PAS_chr3_1201_COP_coated [cytoplasm]

4353. PAS_chr3_1201_COPII_common_ERGLA_Ypt1p_Uso1p_bug1p_Bet3p_Bet5p_Trs20p_Trs23p_Trs31p_Trs33p COPII fusion
   H2O [cytoplasm] + GTP [cytoplasm] + PAS_chr3_1201_COP_coated [cytoplasm] -> H+ [cytoplasm] + Phosphate [cytoplasm] + GDP [cytoplasm] + PAS_chr3_1201 [Golgi]

4354. PAS chr3 1201 mature LDSV Arf1p Sec3p Sec5p Sec6p Sec8p Sec10p Sec15p Exo70p Exo84p Sec4p Chc1p Clc1p
   H2O [cytoplasm] + GTP [cytoplasm] + PAS_chr3_1201_mature [Golgi] -> H+ [cytoplasm] + Phosphate [cytoplasm] + GDP [cytoplasm] + PAS_chr3_1201_folding [cell envelope]

4355. HISt6_no_3_fwd_complex_formation
   PAS_chr3_1201_folding [cell envelope] -> HISt6_no_3_fwd_complex [cytoplasm]

4356. LYSt6_no_3_fwd_complex_formation
   PAS_chr3_1201_folding [cell envelope] -> LYSt6_no_3_fwd_complex [cytoplasm]

4357. TYRt6_no_3_fwd_complex_formation
   PAS_chr3_1201_folding [cell envelope] -> TYRt6_no_3_fwd_complex [cytoplasm]

4358. PAS_chr3_1236_Post_translation_PSTA_sec_BIP_NEFS_complex
   5 H2O [cytoplasm] + 5 ATP [cytoplasm] + PAS_chr3_1236_translocate_3 [cytoplasm] -> 5 H+ [cytoplasm] + 5 Phosphate [cytoplasm] + 5 ADP [cytoplasm] + PAS_chr3_1236 [endoplasmic reticulum]

4359. PAS_chr3_1236_Signal peptidase
   H2O [cytoplasm] + PAS_chr3_1236_translocate_3 [cytoplasm] -> PAS_chr3_1236 [endoplasmic reticulum] + PAS_chr3_1236_sp [endoplasmic reticulum]

4360. PAS_chr3_1236_export sp to cytosol
   PAS_chr3_1236_sp [endoplasmic reticulum] -> PAS_chr3_1236_sp [cytoplasm]

4361. PAS_chr3_1236_GPI_G6_Survaliancecplx formation of misfoled protein_Yos9p_Hrd1p_Hrd3p
   8 Ubiquitin_for_Transfer [cytoplasm] + PAS_chr3_1236_GPI_G6_misf_G5 [endoplasmic reticulum] -> 8 Ubiquitin [cytoplasm] + PAS_chr3_1236_GPI_G6_misf_G6 [cytoplasm]

4362. PAS_chr3_1236_GPI_G6_COPII_GPI_ERGLB_Sec13p_Sec31p_Sec16p_Sed4p_Sec5p_Sec17p COPII formation
   PAS_chr3_1236_GPI_G6_GPI_G1_COP [endoplasmic reticulum] -> PAS_chr3_1236_GPI_G6_GPI_G2_COP [cytoplasm]

4363. PAS_chr3_1236_GPI_G6_COPII_GPI_ERGLB_Ypt1p_Uso1p_Bet3p_Bet5p_Trs20p_Trs23p_Trs31p_Trs33p_complex COPII fusion
   H2O [cytoplasm] + GTP [cytoplasm] + PAS_chr3_1236_GPI_G6_GPI_G2_COP [cytoplasm] -> H+ [cytoplasm] + Phosphate [cytoplasm] + GDP [cytoplasm] + PAS_chr3_1236_GPI_G6 [Golgi]

4364. PAS chr3 1236 GPI G6 mature LDSV Arf1p Sec3p Sec5p Sec6p Sec8p Sec10p Sec15p Exo70p Exo84p Sec4p Chc1p Clc1p
   H2O [cytoplasm] + GTP [cytoplasm] + PAS_chr3_1236_GPI_G6_mature [Golgi] -> H+ [cytoplasm] + Phosphate [cytoplasm] + GDP [cytoplasm] + PAS_chr3_1236_folding [cell envelope]

4365. PAS_chr3_1250_Post_translation_PSTA_sec_BIP_NEFS_complex
   9 H2O [cytoplasm] + 9 ATP [cytoplasm] + PAS_chr3_1250_translocate_3 [cytoplasm] -> 9 H+ [cytoplasm] + 9 Phosphate [cytoplasm] + 9 ADP [cytoplasm] + PAS_chr3_1250 [endoplasmic reticulum]

4366. PAS_chr3_1250_Signal peptidase
   H2O [cytoplasm] + PAS_chr3_1250_translocate_3 [cytoplasm] -> PAS_chr3_1250 [endoplasmic reticulum] + PAS_chr3_1250_sp [endoplasmic reticulum]

4367. PAS_chr3_1250_export sp to cytosol
   PAS_chr3_1250_sp [endoplasmic reticulum] -> PAS_chr3_1250_sp [cytoplasm]

4368. PAS_chr3_1250_ERADM_sec_Sbh1p_Sss1p_Ssh1p_Cdc48p_Ubx2p_Ufd1p_Npl4p_complex
   8 Ubiquitin_for_Transfer [cytoplasm] + PAS_chr3_1250_misf_G5 [endoplasmic reticulum] -> 8 Ubiquitin [cytoplasm] + PAS_chr3_1250_misf_G6 [cytoplasm]

4369. PAS_chr3_1250_COPII_common_ERGLA_Sec12p_Sar1p_Sec23p_Sec24p_Erv29p COPII formation
   PAS_chr3_1250_COP_coated [endoplasmic reticulum] -> PAS_chr3_1250_COP_coated [cytoplasm]

4370. PAS_chr3_1250_COPII_common_ERGLA_Ypt1p_Uso1p_bug1p_Bet3p_Bet5p_Trs20p_Trs23p_Trs31p_Trs33p COPII fusion
   H2O [cytoplasm] + GTP [cytoplasm] + PAS_chr3_1250_COP_coated [cytoplasm] -> H+ [cytoplasm] + Phosphate [cytoplasm] + GDP [cytoplasm] + PAS_chr3_1250 [Golgi]

4371. PAS chr3 1250 mature GLER COPI formation Arf1p Gea2p Rer1p Erd2p Cop1p Sec26p Sec27p Sec21p Ret2p Sec28p Ret3p
   2 H2O [cytoplasm] + 2 GTP [cytoplasm] + PAS_chr3_1250_mature [Golgi] -> 2 H+ [cytoplasm] + 2 Phosphate [cytoplasm] + 2 GDP [cytoplasm] + PAS_chr3_1250_mature_COPI_G1 [cytoplasm]

4372. PAS chr3 1250 mature GLER COPI uncoating and fission Rer1p Ret2p Cop1p Sec27p Sec21p Bet1p
   PAS_chr3_1250_mature_COPI_G1 [cytoplasm] -> PAS_chr3_1250_mature [endoplasmic reticulum]

4373. PAS_chr3_1250_mature_GLER3_final demand
   PAS_chr3_1250_mature [endoplasmic reticulum] -> PAS_chr3_1250_folding [endoplasmic reticulum membrane]

4374. FAE1_22_no_3_fwd_complex_formation
   PAS_chr3_1250_folding [endoplasmic reticulum membrane] -> FAE1_22_no_3_fwd_complex [cytoplasm]

4375. FAE1_24_no_3_fwd_complex_formation
   PAS_chr3_1250_folding [endoplasmic reticulum membrane] -> FAE1_24_no_3_fwd_complex [cytoplasm]

4376. PAS_chr4_0005_Post_translation_PSTA_sec_BIP_NEFS_complex
   20 H2O [cytoplasm] + 20 ATP [cytoplasm] + PAS_chr4_0005_translocate_3 [cytoplasm] -> 20 H+ [cytoplasm] + 20 Phosphate [cytoplasm] + 20 ADP [cytoplasm] + PAS_chr4_0005 [endoplasmic reticulum]

4377. PAS_chr4_0005_Signal peptidase
   H2O [cytoplasm] + PAS_chr4_0005_translocate_3 [cytoplasm] -> PAS_chr4_0005 [endoplasmic reticulum] + PAS_chr4_0005_sp [endoplasmic reticulum]

4378. PAS_chr4_0005_export sp to cytosol
   PAS_chr4_0005_sp [endoplasmic reticulum] -> PAS_chr4_0005_sp [cytoplasm]

4379. PAS_chr4_0005_M9_Survaliancecplx formation of misfoled protein_Yos9p_Hrd1p_Hrd3p
   8 Ubiquitin_for_Transfer [cytoplasm] + PAS_chr4_0005_M9_misf_G5 [endoplasmic reticulum] -> 8 Ubiquitin [cytoplasm] + PAS_chr4_0005_M9_misf_G6 [cytoplasm]

4380. PAS chr4 0005 M9 ERAD sec Dsk2p Rad23p Png1p Uba1p complex
   PAS_chr4_0005_M9_misf_G6 [cytoplasm] -> 4 N-Acetyl-D-glucosamine 1-phosphate [cytoplasm] + 14 D-Mannose [endoplasmic reticulum] + PAS_chr4_0005_misfolding [cytoplasm]

4381. PAS_chr4_0005_M8_COPII_common_ERGLA_Sec12p_Sar1p_Sec23p_Sec24p_Erv29p COPII formation
   PAS_chr4_0005_M8_COP_coated [endoplasmic reticulum] -> PAS_chr4_0005_M8_COP_coated [cytoplasm]

4382. PAS_chr4_0005_M8_COPII_common_ERGLA_Ypt1p_Uso1p_bug1p_Bet3p_Bet5p_Trs20p_Trs23p_Trs31p_Trs33p COPII fusion
   H2O [cytoplasm] + GTP [cytoplasm] + PAS_chr4_0005_M8_COP_coated [cytoplasm] -> H+ [cytoplasm] + Phosphate [cytoplasm] + GDP [cytoplasm] + PAS_chr4_0005_M8 [Golgi]

4383. PAS chr4 0005 M8 GNG G4 mature LDSV Arf1p Sec3p Sec5p Sec6p Sec8p Sec10p Sec15p Exo70p Exo84p Sec4p Chc1p Clc1p
   H2O [cytoplasm] + GTP [cytoplasm] + PAS_chr4_0005_M8_GNG_G4_mature [Golgi] -> H+ [cytoplasm] + Phosphate [cytoplasm] + GDP [cytoplasm] + PAS_chr4_0005_folding [cell envelope]